model_lp12 (SystemsBioinformatics/pub-data): Ascorbate and aldarate metabolism
Organism: Lactiplantibacillus plantarum WCFS1
4 reactions and 1 gene.

1. R03186 (2Monodehydroascorbate<=>Dehydroascorbate+Ascorbate)
   2 Monodehydroascorbate ⇌ Dehydroascorbate + Ascorbate  (C 00001)

2. R07679 (Ascorbate+2Ferricytochromec<=>Dehydroascorbate+2Ferrocytochromec+2H+)
   Ascorbate + 2 Ferricytochrome c ⇌ Dehydroascorbate + 2 Ferrocytochrome c + 2 H+  (C 00001)

3. R00647 (Ascorbate<=>L-xylo-Hexulonolactone)
   Ascorbate ⇌ L-xylo-Hexulonolactone  (C 00001)

4. R05850 (L-Ribulose5-phosphate<=>D-Xylulose5-phosphate)
   L-Ribulose 5-phosphate ⇌ D-Xylulose 5-phosphate  (C 00001)
   Genes: lp_3555